Paenibacillus_graminis_C4D1M (opencobra/cobratoolbox): Terpenoid backbone biosynthesis
Organism: Paenibacillus graminis
18 reactions and 13 genes.

1. 1-deoxy-D-xylulose 5-phosphate synthase, EC 2.2.1.7
   H+ + pyruvate + Glyceraldehyde 3-phosphate → CO2 + 1-deoxy-D-xylulose 5-phosphate  (cytosol)
   Genes: g.1267.peg.906

2. 1-deoxy-D-xylulose reductoisomerase, reversible
   H+ + NADPH + 1-deoxy-D-xylulose 5-phosphate ⇌ NADP+ + 2-C-methyl-D-erythritol 4-phosphate  (cytosol)
   Genes: g.1267.peg.1729

3. 2-C-methyl-D-erythritol 4-phosphate cytidylyltransferase, EC 2.7.7.60
   H+ + CTP + 2-C-methyl-D-erythritol 4-phosphate → Diphosphate + 4-(cytidine 5-diphospho)-2-C-methyl-D-erythritol  (cytosol)
   Genes: g.1267.peg.1937

4. 4-(cytidine 5-diphospho)-2-C-methyl-D-erythritol kinase, EC 2.7.1.148
   ATP + 4-(cytidine 5-diphospho)-2-C-methyl-D-erythritol → H+ + ADP + 2-phospho-4-(cytidine 5-diphospho)-2-C-methyl-D-erythritol  (cytosol)
   Genes: g.1267.peg.19

5. 2-C-methyl-D-erythritol 2,4-cyclodiphosphate synthase, EC 4.6.1.12
   2-phospho-4-(cytidine 5-diphospho)-2-C-methyl-D-erythritol → CMP + 2-C-methyl-D-erythritol 2,4-cyclodiphosphate  (cytosol)
   Genes: g.1267.peg.1880

6. 2C-methyl-D-erythritol 2,4 cyclodiphosphate dehydratase
   NADH + 2-C-methyl-D-erythritol 2,4-cyclodiphosphate → H2O + NAD+ + 1-hydroxy-2-methyl-2-(E)-butenyl 4-diphosphate  (cytosol)
   Genes: g.1267.peg.4966

7. 1-hydroxy-2-methyl-2-(E)-butenyl 4-diphosphate reductase (dmpp), EC 1.17.1.2
   H+ + NADH + 1-hydroxy-2-methyl-2-(E)-butenyl 4-diphosphate → H2O + NAD+ + Dimethylallyl diphosphate  (cytosol)
   Genes: g.1267.peg.2282 or g.1267.peg.6649

8. 4-hydroxy-3-methylbut-2-enyl diphosphate reductase (NADP), reversible
   H+ + NADPH + 1-hydroxy-2-methyl-2-(E)-butenyl 4-diphosphate ⇌ H2O + NADP+ + Dimethylallyl diphosphate  (cytosol)
   Genes: g.1267.peg.6649 or g.1267.peg.2282

9. 1-hydroxy-2-methyl-2-(E)-butenyl 4-diphosphate reductase (ipdp), EC 1.17.1.2
   H+ + NADH + 1-hydroxy-2-methyl-2-(E)-butenyl 4-diphosphate → H2O + NAD+ + Isopentenyl diphosphate  (cytosol)
   Genes: g.1267.peg.6649 or g.1267.peg.2282

10. geranylgeranyltranstransferase, EC 2.5.1.81
   Isopentenyl diphosphate + 2-trans,6-trans,10-trans-geranylgeranyl diphosphate(3-) → Diphosphate + all-trans-Pentaprenyl diphosphate  (cytosol)
   Genes: g.1267.peg.4237 or g.1267.peg.634

11. trans-pentaprenyltranstransferase, EC 2.5.1.-
   Isopentenyl diphosphate + all-trans-Pentaprenyl diphosphate → Diphosphate + all-trans-Hexaprenyl diphosphate  (cytosol)
   Genes: g.1267.peg.634 or g.1267.peg.4237

12. trans-hexaprenyltranstransferase, EC 2.5.1.-
   Isopentenyl diphosphate + all-trans-Hexaprenyl diphosphate → Diphosphate + all-trans-Heptaprenyl diphosphate  (cytosol)
   Genes: g.1267.peg.634 or g.1267.peg.4237

13. all-trans-Heptaprenyltransferase
   Isopentenyl diphosphate + all-trans-Heptaprenyl diphosphate → Diphosphate + all-trans-Octaprenyl diphosphate  (cytosol)
   Genes: g.1267.peg.4237 or g.1267.peg.634

14. prenyl transferase
   4 Isopentenyl diphosphate + Farnesyl diphosphate → 4 Diphosphate + all-trans-Heptaprenyl diphosphate  (cytosol)

15. isopentenyl-diphosphateNAD(P)+ oxidoreductase
   H+ + NADPH + 1-hydroxy-2-methyl-2-(E)-butenyl 4-diphosphate → H2O + NADP+ + Isopentenyl diphosphate  (cytosol)
   Genes: g.1267.peg.6649 or g.1267.peg.2282

16. geranylgeranyltransferase
   2 2-trans,6-trans,10-trans-geranylgeranyl diphosphate(3-) ⇌ Diphosphate + Prephytoene diphosphate  (cytosol)
   Genes: g.1267.peg.6262 or g.1267.peg.1974 or g.1267.peg.6638

17. geranylgeranyltransferase
   Prephytoene diphosphate ⇌ Diphosphate + Phytoene  (cytosol)
   Genes: g.1267.peg.6638 or g.1267.peg.1974 or g.1267.peg.6262

18. geranylgeranyltransferase
   Prephytoene diphosphate ⇌ Diphosphate + 15-cis-Phytoene  (cytosol)
   Genes: g.1267.peg.1974 or g.1267.peg.6638 or g.1267.peg.6262